# Base excision repair - Brachyspira pilosicoli B2904
KEGG pathway bpj03410
Organism: Brachyspira pilosicoli B2904 (Prokaryotes > Bacteria > Spirochaetota > Brachyspira)
Projected from a reference pathway through KEGG orthologs, so not all of it need apply to this organism.
Class: Genetic Information Processing > Replication and repair

## Genes
- B2904_orf2024: endonuclease III [K10773; EC 3.2.2.-, 4.2.99.18]
- B2904_orf1885: formamidopyrimidine D-glycolase [K10563; EC 3.2.2.23, 4.2.99.18]
- B2904_orf688: 3-methyl-adenine-D-glycosylase I [K01246; EC 3.2.2.20]
- ung (B2904_orf2363): uracil DNA glycosylase [K21929; EC 3.2.2.27]
- B2904_orf86: exodeoxyribonuclease [K01142; EC 3.1.11.2]
- B2904_orf1233: DNA polymerase I [K02335; EC 2.7.7.7]
- recJ (B2904_orf2223): single-stranded-DNA-specific exonuclease [K07462; EC 3.1.-.-]
- dnlJ (B2904_orf557): NAD-dependent DNA ligase [K01972; EC 6.5.1.2]
